One subsystem of Phenylobacterium-zucineum (paromita98/RECONSTRUCTION-OF-GENOME-SCALE-METABOLIC-MODEL), a genome-scale metabolic model of Phenylobacterium zucineum: 19 reactions and 2 genes.

- CoA + 3-Oxoadipyl-CoA -> Acetyl-CoA + Succinyl-CoA in the cytosol. Succinyl-CoA:acetyl-CoA C-acyltransferase (EC 2.3.1.9, 2.3.1.16), encoded by NC_011144_1_3651537_3652730 or NC_011144_1_438649_439815. KEGG R00829; MetaNetX MNXR94967.
- Acetyl-CoA + Propionyl-CoA <-> CoA + 2-Methylacetoacetyl-CoA in the cytosol. acetyl-CoA:propanoyl-CoA 2-C-acetyltransferase (EC 2.3.1.9, 2.3.1.16), encoded by NC_011144_1_3651537_3652730 or NC_011144_1_438649_439815. KEGG R00927; MetaNetX MNXR95195.
- Acetyl-CoA + Butyryl-CoA <-> CoA + 3-Oxohexanoyl-CoA in the cytosol. butanoyl-CoA:acetyl-CoA C-butanoyltransferase (EC 2.3.1.9, 2.3.1.16), encoded by NC_011144_1_3651537_3652730 or NC_011144_1_438649_439815. KEGG R01177; MetaNetX MNXR95196.
- Acetyl-CoA + Octanoyl-CoA <-> CoA + 3-Oxodecanoyl-CoA in the cytosol. Octanoyl-CoA:acetyl-CoA C-acyltransferase (EC 2.3.1.9, 2.3.1.16), encoded by NC_011144_1_3651537_3652730 or NC_011144_1_438649_439815. KEGG R03778; MetaNetX MNXR95198.
- Acetyl-CoA + Myristoyl-CoA <-> CoA + 3-Oxopalmitoyl-CoA in the cytosol. myristoyl-CoA:acetylCoA C-myristoyltransferase (EC 2.3.1.9, 2.3.1.16), encoded by NC_011144_1_3651537_3652730 or NC_011144_1_438649_439815. KEGG R03991; MetaNetX MNXR95203.
- Acetyl-CoA + Decanoyl-CoA <-> CoA + 3-Oxododecanoyl-CoA in the cytosol. Decanoyl-CoA:acetyl-CoA C-acyltransferase (EC 2.3.1.9, 2.3.1.16), encoded by NC_011144_1_3651537_3652730 or NC_011144_1_438649_439815. KEGG R04742; MetaNetX MNXR95200.
- Acetyl-CoA + Hexanoyl-CoA <-> CoA + 3-Oxooctanoyl-CoA in the cytosol. Hexanoyl-CoA:acetyl-CoA C-acyltransferase (EC 2.3.1.9, 2.3.1.16), encoded by NC_011144_1_3651537_3652730 or NC_011144_1_438649_439815. KEGG R04747; MetaNetX MNXR109092.
- CoA + Benzoyl acetyl-CoA <-> H+ + Acetyl-CoA + Benzoyl-CoA in the cytosol. rxn03796 (EC 2.3.1.9, 2.3.1.16), encoded by NC_011144_1_3651537_3652730 or NC_011144_1_438649_439815. KEGG R05506; MetaNetX MNXR109642.
- Acetyl-CoA + Acyl-CoA <-> CoA + 3-Oxoacyl-CoA in the cytosol. Acyl-CoA:acetyl-CoA C-acyltransferase (EC 2.3.1.9, 2.3.1.16), encoded by NC_011144_1_3651537_3652730 or NC_011144_1_438649_439815. KEGG R00391; MetaNetX MNXR100928.
- Acetyl-CoA + Lauroyl-CoA <-> CoA + 3-Oxotetradecanoyl-CoA in the cytosol. Lauroyl-CoA:acetyl-CoA C-acyltransferase (EC 2.3.1.9, 2.3.1.16), encoded by NC_011144_1_3651537_3652730 or NC_011144_1_438649_439815. KEGG R03858; MetaNetX MNXR95201.
- Acetyl-CoA + OPC6-CoA <-> CoA + 3-Oxo-OPC8-CoA in the cytosol. rxn07681 (EC 2.3.1.9, 2.3.1.16), encoded by NC_011144_1_3651537_3652730 or NC_011144_1_438649_439815. KEGG R07891; MetaNetX MNXR111474.
- Acetyl-CoA + OPC4-CoA <-> CoA + 3-Oxo-OPC6-CoA in the cytosol. rxn07685 (EC 2.3.1.9, 2.3.1.16), encoded by NC_011144_1_3651537_3652730 or NC_011144_1_438649_439815. KEGG R07895; MetaNetX MNXR111478.
- Acetyl-CoA + (+)-7-Isojasmonic acid CoA <-> CoA + 3-Oxo-OPC4-CoA in the cytosol. rxn07689 (EC 2.3.1.9, 2.3.1.16), encoded by NC_011144_1_3651537_3652730 or NC_011144_1_438649_439815. KEGG R07899; MetaNetX MNXR111482.
- Acetyl-CoA + (4Z,7Z,10Z,13Z,16Z,19Z)-Docosahexaenoyl-CoA <-> CoA + (6Z,9Z,12Z,15Z,18Z,21Z)-3-Oxotetracosahexa-6,9,12,15,18,21-enoyl-CoA in the cytosol. rxn07727 (EC 2.3.1.9, 2.3.1.16), encoded by NC_011144_1_3651537_3652730 or NC_011144_1_438649_439815. KEGG R07937; MetaNetX MNXR111520.
- Acetyl-CoA + (4Z,7Z,10Z,13Z,16Z)-Docosapentaenoyl-CoA <-> CoA + (6Z,9Z,12Z,15Z,18Z)-3-Oxotetracosapenta-6,9,12,15,18-enoyl-CoA in the cytosol. rxn07743 (EC 2.3.1.9, 2.3.1.16), encoded by NC_011144_1_3651537_3652730 or NC_011144_1_438649_439815. KEGG R07953; MetaNetX MNXR111536.
- CoA + 7-Methyl-3-oxo-6-octenoyl-CoA <-> Acetyl-CoA + 5-Methylhex-4-enoyl-CoA in the cytosol. 7-methyl-3-oxo-6-octenoyl-CoA:acetyl-CoA C-acyltransferase (EC 2.3.1.9, 2.3.1.16), encoded by NC_011144_1_3651537_3652730 or NC_011144_1_438649_439815. KEGG R08091; MetaNetX MNXR111670.
- CoA + 5-Methyl-3-oxo-4-hexenoyl-CoA <-> H+ + Acetyl-CoA + Dimethylacryloyl-CoA in the cytosol. 3-methylcrotonyl-CoA:acetyl-CoA C-acyltransferase (EC 2.3.1.9, 2.3.1.16), encoded by NC_011144_1_3651537_3652730 or NC_011144_1_438649_439815. KEGG R08095; MetaNetX MNXR111674.
- CoA + 3alpha,7alpha-Dihydroxy-5beta-24-oxocholestanoyl-CoA -> Propionyl-CoA + Chenodeoxyglycocholoyl-CoA in the cytosol. acetyl-CoA C-acyltransferase, putative / 3-ketoacyl-CoA thiolase, putative (EC 2.3.1.9, 2.3.1.16), encoded by NC_011144_1_3651537_3652730 or NC_011144_1_438649_439815.
- CoA + 3-Oxostearoyl-CoA -> H+ + Acetyl-CoA + Palmitoyl-CoA in the cytosol. 3-ketoacyl-CoA thiolase (EC 2.3.1.9, 2.3.1.16), encoded by NC_011144_1_3651537_3652730 or NC_011144_1_438649_439815.

Subsystem: 10-trans-heptadecenoyl-CoA degradation (MFE-dependent, yeast)